Tyrosine, Tryptophan, and Phenylalanine Metabolism in Clostridium acetobutylicum ATCC 824
Subsystem of Clostridium acetobutylicum ATCC 824 (jmcamza/biotech-strains-gems), a genome-scale metabolic model of Clostridium acetobutylicum ATCC 824. It holds 21 reactions and 26 genes.
The model file names no subsystems; reactions are grouped by the subsystem or pathway that their identifiers have in BiGG, VMH, KEGG or MetaCyc, so a group may be only a fragment of its pathway.

- D-Erythrose 4-phosphate + H2O + Phosphoenolpyruvate => 2-Dehydro-3-deoxy-D-arabino-heptonate 7-phosphate + Phosphate in the cytosol. 3-deoxy-D-arabino-heptulosonate 7-phosphate synthetase (EC 2.5.1.54), encoded by NP_347528.1.
- 2-Dehydro-3-deoxy-D-arabino-heptonate 7-phosphate => 3-Dehydroquinate + Phosphate in the cytosol. 3-dehydroquinate synthase (EC 4.2.3.4), encoded by NP_347530.1.
- 3-Dehydroquinate => 3-Dehydroshikimate + H2O in the cytosol. 3-dehydroquinate dehydratase, irreversible (EC 4.2.1.10), encoded by NP_347535.1.
- 3-Dehydroshikimate + H+ + Nicotinamide adenine dinucleotide phosphate - reduced <=> Nicotinamide adenine dinucleotide phosphate + Shikimate in the cytosol. Shikimate dehydrogenase (EC 1.1.1.282), encoded by NP_347533.1.
- ATP + Shikimate => ADP + H+ + Shikimate 5-phosphate in the cytosol. Shikimate kinase (EC 2.7.1.71), encoded by NP_347534.1.
- Phosphoenolpyruvate + Shikimate 5-phosphate <=> 5-O-(1-Carboxyvinyl)-3-phosphoshikimate + Phosphate in the cytosol. 3-phosphoshikimate 1-carboxyvinyltransferase (EC 2.5.1.19), encoded by NP_347531.1.
- 5-O-(1-Carboxyvinyl)-3-phosphoshikimate => Chorismate + Phosphate in the cytosol. Chorismate synthase (EC 4.2.3.5), encoded by NP_347532.1.
- Chorismate + L-Glutamine => Anthranilate + L-Glutamate + H+ + Pyruvate in the cytosol. Anthranilate synthase (EC 4.1.3.27), encoded by NP_348390.1 or (NP_349759.1 and NP_349760.1).
- Anthranilate + 5-Phospho-alpha-D-ribose 1-diphosphate => Diphosphate + N-(5-Phospho-D-ribosyl)anthranilate in the cytosol. Anthranilate phosphoribosyltransferase (EC 2.4.2.18), encoded by NP_349758.1.
- N-(5-Phospho-D-ribosyl)anthranilate => 1-(2-Carboxyphenylamino)-1-deoxy-D-ribulose 5-phosphate in the cytosol. Phosphoribosylanthranilate isomerase (irreversible) (EC 5.3.1.24), encoded by NP_349756.1.
- 1-(2-Carboxyphenylamino)-1-deoxy-D-ribulose 5-phosphate + H+ => C'-(3-Indolyl)-glycerol 3-phosphate + CO2 + H2O in the cytosol. Indole-3-glycerol-phosphate synthase (EC 4.1.1.48), encoded by NP_349757.1.
- C'-(3-Indolyl)-glycerol 3-phosphate + L-Serine => Glyceraldehyde 3-phosphate + H2O + L-Tryptophan in the cytosol. Tryptophan synthase (indoleglycerol phosphate) (EC 4.2.1.20), encoded by NP_349754.1 and NP_349755.1.
- C'-(3-Indolyl)-glycerol 3-phosphate => Glyceraldehyde 3-phosphate + Indole in the cytosol. Tryptophan synthase (indoleglycerol phosphate) (EC 4.2.1.20), encoded by NP_349754.1.
- Indole + L-Serine => H2O + L-Tryptophan in the cytosol. Tryptophan synthase (indole) (EC 4.2.1.20), encoded by NP_349755.1.
- 2-Oxoglutarate + L-Phenylalanine <=> L-Glutamate + Phenylpyruvate in the cytosol. Phenylalanine transaminase (EC 2.6.1.9), encoded by NP_348341.1 or NP_348444.1 or NP_348913.1 or NP_348995.1 or NP_349436.1.
- 2-Oxoglutarate + L-Tyrosine <=> 3-(4-Hydroxyphenyl)pyruvate + L-Glutamate in the cytosol. Tyrosine transaminase (EC 2.6.1.1, 2.6.1.5, 2.6.1.57), encoded by NP_348341.1 or NP_348444.1 or NP_348995.1 or NP_349436.1.
- Coenzyme A + Phenylpyruvate + Ferredoxin (oxidized form 4:2) <=> CO2 + H+ + Phenylacetyl-CoA + Ferredoxin (reduced form 4:2) in the cytosol. Indolepyruvate ferredoxin oxidoreductase (phenylpyvurate), encoded by NP_348619.1 and NP_348620.1.
- Chorismate => Prephenate in the cytosol. Chorismate mutase (EC 5.4.99.5), encoded by NP_347528.1 or NP_347866.1.
- Nicotinamide adenine dinucleotide + Prephenate => 3-(4-Hydroxyphenyl)pyruvate + CO2 + Nicotinamide adenine dinucleotide - reduced in the cytosol. Prephenate dehydrogenase (EC 1.3.1.12), encoded by NP_347529.1.
- H+ + Prephenate => CO2 + H2O + Phenylpyruvate in the cytosol. Prephenate dehydratase (EC 4.2.1.91), encoded by NP_346859.1.
- H+ + Indolepyruvate <=> CO2 + Indole 3 acetaldehyde in the cytosol. Indole 3 pyruvate decarboxylase (EC 4.1.1.74), encoded by NP_149189.1.

Genes: NP_349758.1, NP_348390.1, NP_349759.1, NP_349760.1, NP_347528.1, NP_347866.1, NP_347532.1, NP_347530.1, NP_347535.1, NP_349757.1, NP_149189.1, NP_348619.1, NP_348620.1, NP_348341.1, NP_348444.1, NP_348913.1, NP_348995.1, NP_349436.1, NP_347529.1, NP_346859.1, NP_349756.1, NP_347531.1, NP_347533.1, NP_347534.1, NP_349754.1, NP_349755.1